AGORA2 Helicobacter pylori Hp P 28b: Terpenoid backbone biosynthesis
Organism: Helicobacter pylori Hp P 28b
14 reactions and 10 genes.
Reactions are grouped by the subsystem they have in other AGORA2 strains.

- Glyceraldehyde 3-phosphate + proton + Pyruvate -> Carbon dioxide + 1-deoxy-D-xylulose 5-phosphate in the cytoplasm. 1-deoxy-D-xylulose 5-phosphate synthase (EC 4.1.3.37), encoded by 992114.3.346.peg.
- 1-deoxy-D-xylulose 5-phosphate + proton + Nicotinamide adenine dinucleotide phosphate - reduced <-> 2-C-methyl-D-erythritol 4-phosphate + Nicotinamide adenine dinucleotide phosphate in the cytoplasm. 1-deoxy-D-xylulose reductoisomerase, reversible (EC 1.1.1.267), encoded by AYS38_RS01025 or WP_000260780.1.
- 2-C-methyl-D-erythritol 4-phosphate + CTP + proton -> 4-(cytidine 5-diphospho)-2-C-methyl-D-erythritol + Diphosphate in the cytoplasm. 2-C-methyl-D-erythritol 4-phosphate cytidylyltransferase (EC 2.7.7.60), encoded by AYS38_RS02065.
- 4-(cytidine 5-diphospho)-2-C-methyl-D-erythritol + ATP -> 2-phospho-4-(cytidine 5-diphospho)-2-C-methyl-D-erythritol + ADP + proton in the cytoplasm. 4-(cytidine 5-diphospho)-2-C-methyl-D-erythritol kinase (EC 2.7.1.148), encoded by AYS38_RS07285.
- 2-phospho-4-(cytidine 5-diphospho)-2-C-methyl-D-erythritol -> 2-C-methyl-D-erythritol 2,4-cyclodiphosphate + CMP in the cytoplasm. 2-C-methyl-D-erythritol 2,4-cyclodiphosphate synthase (EC 4.6.1.12), encoded by AYS38_RS02065.
- 2-C-methyl-D-erythritol 2,4-cyclodiphosphate + Nicotinamide adenine dinucleotide - reduced -> 1-hydroxy-2-methyl-2-(E)-butenyl 4-diphosphate + Water + Nicotinamide adenine dinucleotide in the cytoplasm. 2C-methyl-D-erythritol 2,4 cyclodiphosphate dehydratase (EC 1.17.7.1), encoded by AYS38_RS02825.
- 1-hydroxy-2-methyl-2-(E)-butenyl 4-diphosphate + proton + Nicotinamide adenine dinucleotide - reduced -> Dimethylallyl diphosphate + Water + Nicotinamide adenine dinucleotide in the cytoplasm. 1-hydroxy-2-methyl-2-(E)-butenyl 4-diphosphate reductase (dmpp) (EC 1.17.1.2), encoded by AYS38_RS03540 or WP_000403562.1.
- 1-hydroxy-2-methyl-2-(E)-butenyl 4-diphosphate + proton + Nicotinamide adenine dinucleotide phosphate - reduced <-> Dimethylallyl diphosphate + Water + Nicotinamide adenine dinucleotide phosphate in the cytoplasm. 4-hydroxy-3-methylbut-2-enyl diphosphate reductase (NADP), reversible (EC 1.17.1.2), encoded by AYS38_RS03540 or WP_000403562.1.
- Dimethylallyl diphosphate + Leachianone G <-> Diphosphate + Sophoraflavanone G in the cytoplasm. dimethylallyl-diphosphate:leachianone-G 2-dimethylallyltransferase, encoded by AYS38_RS07135 or WP_000046474.1.
- 1-hydroxy-2-methyl-2-(E)-butenyl 4-diphosphate + proton + Nicotinamide adenine dinucleotide - reduced -> Water + Isopentenyl diphosphate + Nicotinamide adenine dinucleotide in the cytoplasm. 1-hydroxy-2-methyl-2-(E)-butenyl 4-diphosphate reductase (ipdp) (EC 1.17.1.2), encoded by WP_000403562.1 or AYS38_RS03540.
- all-trans-Heptaprenyl diphosphate + Isopentenyl diphosphate -> all-trans-Octaprenyl diphosphate + Diphosphate in the cytoplasm. all-trans-Heptaprenyltransferase (EC 2.5.1.90), no gene assigned.
- all-trans-Hexaprenyl diphosphate + Isopentenyl diphosphate -> all-trans-Heptaprenyl diphosphate + Diphosphate in the cytoplasm. trans-hexaprenyltranstransferase (EC 2.5.1.30), no gene assigned.
- Farnesyl diphosphate + 3 Isopentenyl diphosphate -> all-trans-Hexaprenyl diphosphate + 3 Diphosphate in the cytoplasm. Hexaprenyl-pyrophosphate-synthase (EC 2.5.1.83), no gene assigned.
- 1-hydroxy-2-methyl-2-(E)-butenyl 4-diphosphate + proton + Nicotinamide adenine dinucleotide phosphate - reduced -> Water + Isopentenyl diphosphate + Nicotinamide adenine dinucleotide phosphate in the cytoplasm. isopentenyl-diphosphateNAD(P)+ oxidoreductase (EC 1.17.1.2), encoded by WP_000403562.1 or AYS38_RS03540.